A KEGG organism pathway
Organism: Gimesia algae (Prokaryotes > Bacteria > Planctomycetota > Gimesia)
Genes are placed on KEGG's reference pathway by orthology. The organism may not use every step.
Only part of this genome's gene assignments is listed here.

Reaction sequence 1
1) ADP => dADP. dADP + Thioredoxin disulfide + H2O <=> Thioredoxin + ADP (R02017, EC 1.17.4.1). Catalysed by ribonucleoside-diphosphate reductase alpha chain: nrdA (Pan161_26260); ribonucleoside-diphosphate reductase beta chain: nrdB (Pan161_26250).
2) dADP <=> dATP. ATP + dADP <=> ADP + dATP (R01137, EC 2.7.4.6). Catalysed by nucleoside-diphosphate kinase: ndk (Pan161_21780).
3) New starting compound: GDP => dGDP. dGDP + Thioredoxin disulfide + H2O <=> GDP + Thioredoxin (R02019, EC 1.17.4.1). Catalysed by ribonucleoside-diphosphate reductase alpha chain: nrdA; ribonucleoside-diphosphate reductase beta chain: nrdB.
4) dGDP <=> dGTP. ATP + dGDP <=> ADP + dGTP (R01857, EC 2.7.4.6). Catalysed by nucleoside-diphosphate kinase: ndk.
5) New starting compound: CDP => dCDP. dCDP + Thioredoxin disulfide + H2O <=> Thioredoxin + CDP (R02024, EC 1.17.4.1). Catalysed by ribonucleoside-diphosphate reductase alpha chain: nrdA; ribonucleoside-diphosphate reductase beta chain: nrdB.
6) dCDP <=> dCTP. ATP + dCDP <=> ADP + dCTP (R02326, EC 2.7.4.6). Catalysed by nucleoside-diphosphate kinase: ndk.
7) New starting compound: UDP <=> dUDP. dUDP + Thioredoxin disulfide + H2O <=> Thioredoxin + UDP (R02018, EC 1.17.4.1). Catalysed by ribonucleoside-diphosphate reductase alpha chain: nrdA; ribonucleoside-diphosphate reductase beta chain: nrdB.
8) dUDP <=> dUTP. ATP + dUDP <=> ADP + dUTP (R02331, EC 2.7.4.6). Catalysed by nucleoside-diphosphate kinase: ndk.

Reaction sequence 2
1) IMP => Xanthosine 5'-phosphate. IMP + NAD+ + H2O <=> Xanthosine 5'-phosphate + NADH + H+ (R01130, EC 1.1.1.205). Catalysed by IMP dehydrogenase: guaB (Pan161_59210).
2) Xanthosine 5'-phosphate => GMP. ATP + Xanthosine 5'-phosphate + Ammonia <=> AMP + Diphosphate + GMP (R01230, EC 6.3.5.2). Catalysed by GMP synthase (glutamine-hydrolysing): guaA_1 (Pan161_45570). Alternatively: ATP + Xanthosine 5'-phosphate + L-Glutamine + H2O <=> AMP + Diphosphate + GMP + L-Glutamate (R01231, EC 6.3.5.2). Catalysed by GMP synthase (glutamine-hydrolysing): guaA_1.
3) GMP <=> GDP. ATP + GMP <=> ADP + GDP (R00332, EC 2.7.4.8). Catalysed by guanylate kinase: gmk (Pan161_13920).
4) GDP <=> GTP. ATP + GDP <=> ADP + GTP (R00330, EC 2.7.4.6). Catalysed by nucleoside-diphosphate kinase: ndk.

Reaction sequence 3
1) UMP <=> UDP. ATP + UMP <=> ADP + UDP (R00158, EC 2.7.4.22). Catalysed by uridylate kinase: pyrH_1 (Pan161_36810).
2) UDP <=> UTP. ATP + UDP <=> ADP + UTP (R00156, EC 2.7.4.6). Catalysed by nucleoside-diphosphate kinase: ndk.
3) UTP => CTP. ATP + UTP + Ammonia <=> ADP + Orthophosphate + CTP (R00571, EC 6.3.4.2). Catalysed by CTP synthase: pyrG (Pan161_35940). Alternatively: ATP + UTP + L-Glutamine + H2O <=> ADP + Orthophosphate + CTP + L-Glutamate (R00573, EC 6.3.4.2). Catalysed by CTP synthase: pyrG.
4) CTP <=> CDP. ATP + CDP <=> ADP + CTP (R00570, EC 2.7.4.6). Catalysed by nucleoside-diphosphate kinase: ndk.

Reaction sequence 4
1) IMP => N6-(1,2-Dicarboxyethyl)-AMP. GTP + IMP + L-Aspartate <=> GDP + Orthophosphate + N6-(1,2-Dicarboxyethyl)-AMP (R01135, EC 6.3.4.4). Catalysed by adenylosuccinate synthase: purA (Pan161_21830).
2) N6-(1,2-Dicarboxyethyl)-AMP => AMP. N6-(1,2-Dicarboxyethyl)-AMP <=> Fumarate + AMP (R01083, EC 4.3.2.2). Catalysed by adenylosuccinate lyase: purB (Pan161_50630).
3) AMP <=> ADP. ATP + AMP <=> 2 ADP (R00127, EC 2.7.4.3). Catalysed by adenylate kinase: adk_2 (Pan161_48210).
4) ADP <=> ATP. ATP + NDP <=> ADP + Nucleoside triphosphate (R00331, EC 2.7.4.6). Catalysed by nucleoside-diphosphate kinase: ndk.

Reaction sequence 5 (genes listed for only part of it)
1) UDP <=> dUDP. Reaction R02018 (nrdA, nrdB), as in step 7 of reaction sequence 1.
2) dUDP <=> dUTP. Reaction R02331 (ndk), as in step 8 of reaction sequence 1.
3) dUTP => dUMP. Reaction R02100.
4) dUMP => dTMP. 5,10-Methylenetetrahydrofolate + dUMP + NADPH + H+ <=> Tetrahydrofolate + dTMP + NADP+ (R06613, EC 2.1.1.148). Catalysed by thymidylate synthase (FAD): thyX (Pan161_56250).
5) dTMP => dTDP. ATP + dTMP <=> ADP + dTDP (R02094, EC 2.7.4.9). Catalysed by dTMP kinase: tmk (Pan161_61330).
6) dTDP <=> dTTP. ATP + dTDP <=> ADP + dTTP (R02093, EC 2.7.4.6). Catalysed by nucleoside-diphosphate kinase: ndk.

Reaction sequence 6 (genes listed for only part of it)
1) GMP => Guanosine. GMP + H2O <=> Guanosine + Orthophosphate (R01227, EC 3.1.3.5). Catalysed by 5'-nucleotidase: yutF (Pan161_41110); 5'/3'-nucleotidase: surE (Pan161_40330).
2) Guanosine <=> Guanine. Guanosine + Orthophosphate <=> Guanine + alpha-D-Ribose 1-phosphate (R02147, EC 2.4.2.1). Catalysed by purine-nucleoside phosphorylase: punA (Pan161_17440).
3) Guanine => Xanthine. Reaction R01676.
4) Xanthine => Urate. Reaction R02103 or R02107.

Further reactions
IMP => Inosine. IMP + H2O <=> Inosine + Orthophosphate (R01126, EC 3.1.3.5). Catalysed by 5'-nucleotidase: yutF; 5'/3'-nucleotidase: surE.
AMP => Adenosine. AMP + H2O <=> Adenosine + Orthophosphate (R00183, EC 3.1.3.5). Catalysed by 5'-nucleotidase: yutF; 5'/3'-nucleotidase: surE.
Inosine <=> Hypoxanthine. Inosine + Orthophosphate <=> Hypoxanthine + alpha-D-Ribose 1-phosphate (R01863, EC 2.4.2.1). Catalysed by purine-nucleoside phosphorylase: punA.
Adenine <=> AMP. AMP + Diphosphate <=> Adenine + 5-Phospho-alpha-D-ribose 1-diphosphate (R00190, EC 2.4.2.7). Catalysed by adenine phosphoribosyltransferase: apt (Pan161_29970).
Hypoxanthine => IMP. IMP + Diphosphate <=> Hypoxanthine + 5-Phospho-alpha-D-ribose 1-diphosphate (R01132, EC 2.4.2.8). Catalysed by hypoxanthine phosphoribosyltransferase: hpt (Pan161_00050).
dGTP => Deoxyguanosine. dGTP + H2O <=> Deoxyguanosine + Triphosphate (R01856, EC 3.1.5.1). Catalysed by dGTPase: dgt (Pan161_05860).
dGMP => Deoxyguanosine. dGMP + H2O <=> Deoxyguanosine + Orthophosphate (R01968, EC 3.1.3.5). Catalysed by 5'-nucleotidase: yutF; 5'/3'-nucleotidase: surE.
Deoxyguanosine <=> Guanine. Deoxyguanosine + Orthophosphate <=> Guanine + 2-Deoxy-D-ribose 1-phosphate (R01969, EC 2.4.2.1). Catalysed by purine-nucleoside phosphorylase: punA.
Guanine => GMP. GMP + Diphosphate <=> Guanine + 5-Phospho-alpha-D-ribose 1-diphosphate (R01229, EC 2.4.2.8). Catalysed by hypoxanthine phosphoribosyltransferase: hpt.
dGMP <=> dGDP. ATP + dGMP <=> ADP + dGDP (R02090, EC 2.7.4.8). Catalysed by guanylate kinase: gmk.
Cytosine => Uracil. Cytosine + H2O <=> Uracil + Ammonia (R00974, EC 3.5.4.1). Catalysed by cytosine/creatinine deaminase: tadA_2 (Pan161_54920).
UMP => Uridine. UMP + H2O <=> Uridine + Orthophosphate (R00963, EC 3.1.3.5). Catalysed by 5'-nucleotidase: yutF; 5'/3'-nucleotidase: surE.
CMP => Cytidine. CMP + H2O <=> Cytidine + Orthophosphate (R00511, EC 3.1.3.5). Catalysed by 5'-nucleotidase: yutF; 5'/3'-nucleotidase: surE.
CMP <=> CDP. ATP + CMP <=> ADP + CDP (R00512, EC 2.7.4.25). Catalysed by CMP/dCMP kinase: cmk (Pan161_07530).
dUMP => dUDP. ATP + dUMP <=> ADP + dUDP (R02098, EC 2.7.4.9). Catalysed by dTMP kinase: tmk.
dUMP => Deoxyuridine. dUMP + H2O <=> Deoxyuridine + Orthophosphate (R02102, EC 3.1.3.5). Catalysed by 5'-nucleotidase: yutF; 5'/3'-nucleotidase: surE.
dCMP => Deoxycytidine. dCMP + H2O <=> Deoxycytidine + Orthophosphate (R01664, EC 3.1.3.5). Catalysed by 5'-nucleotidase: yutF; 5'/3'-nucleotidase: surE.
dCMP <=> dCDP. ATP + dCMP <=> ADP + dCDP (R01665, EC 2.7.4.25). Catalysed by CMP/dCMP kinase: cmk.
dCTP => dUTP. dCTP + H2O <=> dUTP + Ammonia (R02325, EC 3.5.4.13). Catalysed by dCTP deaminase: dcd (Pan161_54740).
dTMP => Thymidine. dTMP + H2O <=> Thymidine + Orthophosphate (R01569, EC 3.1.3.5). Catalysed by 5'-nucleotidase: yutF; 5'/3'-nucleotidase: surE.
dTTP => dTMP. dTTP + H2O <=> dTMP + Diphosphate (R11323, EC 3.6.1.9, 3.6.1.-). Catalysed by nucleoside triphosphate diphosphatase: mazG (Pan161_54650); nucleoside triphosphate pyrophosphatase: yhdE (Pan161_44360).
Adenosine <=> Adenine. Adenosine + Orthophosphate <=> Adenine + alpha-D-Ribose 1-phosphate (R01561, EC 2.4.2.1). Catalysed by purine-nucleoside phosphorylase: punA.
Xanthine => Xanthosine 5'-phosphate. Xanthosine 5'-phosphate + Diphosphate <=> Xanthine + 5-Phospho-alpha-D-ribose 1-diphosphate (R02142, EC 2.4.2.8). Catalysed by hypoxanthine phosphoribosyltransferase: hpt.
Xanthosine 5'-phosphate => Xanthosine. Xanthosine 5'-phosphate + H2O <=> Xanthosine + Orthophosphate (R02719, EC 3.1.3.5). Catalysed by 5'-nucleotidase: yutF; 5'/3'-nucleotidase: surE.
Xanthosine <=> Xanthine. Xanthosine + Orthophosphate <=> Xanthine + alpha-D-Ribose 1-phosphate (R02297, EC 2.4.2.1). Catalysed by purine-nucleoside phosphorylase: punA.
ATP => AMP. ATP + H2O <=> AMP + Diphosphate (R00087, EC 3.6.1.9). Catalysed by nucleoside triphosphate diphosphatase: mazG.
GTP => GMP. GTP + H2O <=> GMP + Diphosphate (R00426, EC 3.6.1.9). Catalysed by nucleoside triphosphate diphosphatase: mazG.
UTP => UMP. UTP + H2O <=> UMP + Diphosphate (R00662, EC 3.6.1.9, 3.6.1.-). Catalysed by nucleoside triphosphate diphosphatase: mazG; nucleoside triphosphate pyrophosphatase: yhdE.
CTP => CMP. CTP + H2O <=> CMP + Diphosphate (R00515, EC 3.6.1.9, 3.6.1.-). Catalysed by nucleoside triphosphate diphosphatase: mazG; nucleoside triphosphate pyrophosphatase: yhdE.
dIDP <=> dITP. ATP + dIDP <=> ADP + dITP (R03530, EC 2.7.4.6). Catalysed by nucleoside-diphosphate kinase: ndk.
2'-Deoxyinosine 5'-phosphate => Deoxyinosine. 2'-Deoxyinosine 5'-phosphate + H2O <=> Deoxyinosine + Orthophosphate (R12958, EC 3.1.3.5). Catalysed by 5'-nucleotidase: yutF; 5'/3'-nucleotidase: surE.
Deoxyinosine <=> Hypoxanthine. Deoxyinosine + Orthophosphate <=> Hypoxanthine + 2-Deoxy-D-ribose 1-phosphate (R02748, EC 2.4.2.1). Catalysed by purine-nucleoside phosphorylase: punA.
IDP <=> ITP. ATP + IDP <=> ADP + ITP (R00722, EC 2.7.4.6). Catalysed by nucleoside-diphosphate kinase: ndk.
dAMP <=> dADP. ATP + dAMP <=> ADP + dADP (R01547, EC 2.7.4.3). Catalysed by adenylate kinase: adk_2.
dAMP => Deoxyadenosine. dAMP + H2O <=> Deoxyadenosine + Orthophosphate (R02088, EC 3.1.3.5). Catalysed by 5'-nucleotidase: yutF; 5'/3'-nucleotidase: surE.
Deoxyadenosine <=> Adenine. Deoxyadenosine + Orthophosphate <=> Adenine + 2-Deoxy-D-ribose 1-phosphate (R02557, EC 2.4.2.1). Catalysed by purine-nucleoside phosphorylase: punA.

Name of this pathway: Nucleotide metabolism - Gimesia algae
KEGG pathway gax01232
Class: Pathway map

Modules complete in this genome
Adenine ribonucleotide biosynthesis, IMP => ADP,ATP (M00049)
Guanine ribonucleotide biosynthesis, IMP => GDP,GTP (M00050)
Pyrimidine ribonucleotide biosynthesis, UMP => UDP/UTP,CDP/CTP (M00052)
Deoxyribonucleotide biosynthesis, ADP/GDP/CDP/UDP => dATP/dGTP/dCTP/dUTP (M00053)
